AGORA2 Helicobacter pylori GAM260Bi, a genome-scale metabolic model of Helicobacter pylori GAM260Bi: subsystems with one or two reactions
Reactions are grouped by the subsystem they have in other AGORA2 strains.

- 2-Chloro-cis,cis-muconate + proton ⇌ Hydrochloric Acid + trans-4-Carboxymethylenebut-2-en-4-olide in the cytoplasm. 2-chloro-2,5-dihydro-5-oxofuran-2-acetate lyase (decyclizing), encoded by WP_001953676.1.
- 2-Chloro-2,5-dihydro-5-oxofuran-2-acetate ⇌ 3-Chloro-cis,cis-muconate + proton in the cytoplasm. (2R)-2-chloro-2,5-dihydro-5-oxofuran-2-acetate lyase (ring-opening), encoded by WP_001953676.1.
Subsystem: Chlorocyclohexane and chlorobenzene degradation

- 2-Dehydro-3-deoxy-L-pentonate → 2,5-Dioxopentanoate + Water in the cytoplasm. 2-Dehydro-3-deoxy-L-arabinonate hydro-lyase (EC 4.2.1.43), encoded by WP_025448050.1 or HMPREF1417_RS03375.
Subsystem: Ascorbate and aldarate metabolism

- 2-Hydroxymuconate ⇌ 4-Oxalocrotonate in the cytoplasm. 4-oxalocrotonate tautomerase (EC 5.3.2.6), encoded by HMPREF1417_RS04490.
Subsystem: Benzoate degradation

- 2-Oxoglutarate + proton + Nicotinamide adenine dinucleotide - reduced ⇌ 2-hydroxyglutarate + Nicotinamide adenine dinucleotide in the cytoplasm. 2-hydroxyglutarate dehydrogenase (EC 1.1.99.2), encoded by WP_001953744.1.
Subsystem: Butanoate metabolism

- 3-hydroxypropanoyl-CoA(4-) ⇌ Water + acryloyl-CoA(4-) in the cytoplasm. 3-Hydroxypropionyl-CoA hydro-lyase, encoded by WP_001953785.1 or HMPREF1417_RS08940.
Subsystem: Carbon fixation pathways in prokaryotes

- 4-hydroxybenzoate + proton ⇌ Carbon dioxide + Phenol in the cytoplasm. 4 hydroxybenzoate carboxy lyase phenol forming, encoded by WP_001953544.1.
- Benzamide + Water → benzoate + Ammonium in the cytoplasm. Acylamide aminohydrolase (EC 3.5.1.4), encoded by HMPREF1417_RS05850.
Subsystem: Aminobenzoate degradation

- Apigenin 7-O-beta-D-glucoside + UDP-apiose ⇌ Apigenin 7-O-[beta-D-apiosyl-(1->2)-beta-D-glucoside] + proton + UDP in the cytoplasm. UDP-apiose:apigenin 7-O-beta-D-glucoside 2-O-beta-D-apiofuranosyltransferase, encoded by HMPREF1417_RS05915.
Subsystem: Plant polysaccharide degradation

- Acetyl-CoA + cortisol ⇌ Coenzyme A + Hydrocortisone acetate in the cytoplasm. Acetyl-CoA:cortisol O-acetyltransferase, encoded by WP_000886345.1.
Subsystem: Steroid metabolism

- Adenine + 5-Phospho-alpha-D-ribose 1-diphosphate → AMP + Diphosphate in the cytoplasm. Adenine Phosphoribosyltransferase (EC 2.4.2.7, 2.4.2.8), encoded by WP_001006141.1 or HMPREF1417_RS04775.
- Guanine + 5-Phospho-alpha-D-ribose 1-diphosphate → GMP + Diphosphate in the cytoplasm. Guanine Phosphoribosyltransferase (EC 2.4.2.22, 2.4.2.7, 2.4.2.8), encoded by HMPREF1417_RS10240.
Subsystem: Nucleotide salvage pathway

- Biuret + Water ⇌ Allophanate + Ammonium in the cytoplasm. biuret amidohydrolase, encoded by WP_001185851.1 or HMPREF1417_RS02870.
- Biuret + Water + proton ⇌ Carbon dioxide + Ammonium + Urea in the cytoplasm. Biuret amidohydrolase, encoded by HMPREF1417_RS02870 or WP_001185851.1.
Subsystem: Atrazine degradation

- Benzamide [extracellular] ⇌ Benzamide [periplasm]. Benzamide diffusion extracellular to periplasm, no gene assigned.
Subsystem: Transport, extracellular

- (3S)-Citryl-CoA ⇌ Acetyl-CoA + proton + Oxaloacetate in the cytoplasm. (3S)-citryl-CoA oxaloacetate-lyase (acetyl-CoA-forming), encoded by HMPREF1417_RS05855 or WP_033589150.1.
Subsystem: C5-branched dibasic acid metabolism

- 2 Ferrocytochrome C + Hydrogen peroxide + 2 proton → 2 Ferricytochrome c + 2 Water in the cytoplasm. Cytochrome c peroxidase (EC 1.11.1.5), encoded by WP_025448021.1.
- Water + Diphosphate → proton + 2 hydrogenphosphate in the cytoplasm. Inorganic Diphosphatase (EC 3.6.1.1), encoded by HMPREF1417_RS07020.
Subsystem: Oxidative phosphorylation

- (R)-5-Diphosphomevalonate + ATP → ADP + Carbon dioxide + Isopentenyl diphosphate + hydrogenphosphate in the cytoplasm. Diphosphomevalonate Decarboxylase, Cytosol, encoded by WP_025448028.1.
- Farnesyl diphosphate ⇌ alpha-Farnesene + Diphosphate in the cytoplasm. (2E,6E)-farnesyl-diphosphate diphosphate-lyase(alpha-farnesene-forming), encoded by WP_001953692.1 or HMPREF1417_RS08160.
Subsystem: Squalene and cholesterol synthesis

- alpha,beta-Dihydroxyethyl-ThDP + formaldehyde ⇌ glycerone + proton + Thiamine diphosphate in the cytoplasm. alpha,beta-Dihydroxyethyl-TPP:formaldehyde glycolaldehydetransferase, encoded by WP_025448098.1.
- formaldehyde + D-xylulose 5-phosphate(2-) ⇌ glycerone + Glyceraldehyde 3-phosphate in the cytoplasm. D-Xylulose-5-phosphate:formaldehyde glycolaldehydetransferase, encoded by WP_025448098.1.
Subsystem: Methane metabolism

- Glycodeoxycholic Acid + Water → deoxycholic acid + Glycine + proton in the periplasm. Glycodeoxycholate hydrolysis by bile salt hydrolase (EC 3.5.1.24), periplasmatic, no gene assigned.
- Water + Taurodeoxycholic acid → deoxycholic acid + Taurine in the periplasm. Taurodeoxycholate hydrolysis by bile salt hydrolase (EC 3.5.1.24), periplasmatic, no gene assigned.
Subsystem: Bile acid metabolism

- L-Glutamyl-tRNA(Glu) + proton + Nicotinamide adenine dinucleotide phosphate - reduced → L-Glutamate 1-semialdehyde + Nicotinamide adenine dinucleotide phosphate + tRNA (Glu) in the cytoplasm. glutamyl-tRNA reductase (EC 1.2.1.70), encoded by WP_000418335.1 or HMPREF1417_RS06130.
- ATP + L-glutamate + tRNA (Glu) → AMP + L-Glutamyl-tRNA(Glu) + Diphosphate in the cytoplasm. Glutamyl-tRNA synthetase (EC 6.1.1.17), encoded by HMPREF1417_RS06860.
Subsystem: tRNA Charging

- Water + Nicotinamide adenine dinucleotide + trans-Citral ⇌ Geranic acid + 2 proton + Nicotinamide adenine dinucleotide - reduced in the cytoplasm. geranial:NAD+ oxidoreductase, encoded by WP_001953901.1 or HMPREF1417_RS09700.
Subsystem: Geraniol degradation

- Water + sphingomyelin betaine → choline phosphate(1-) + N-acylsphingosine + proton in the cytoplasm. Sphingomyelin Phosphodiesterase (EC 3.1.4.12), encoded by HMPREF1417_RS03720 or WP_025448059.1.
Subsystem: Sphingolipid metabolism

- Water + selenomethionine ⇌ 2-Oxobutanoate + Methaneselenol + Ammonium in the cytoplasm. Cystathionine Gamma-Lyase (EC 4.4.1.1), encoded by 1159045.3.1159.peg.
- Selenohomocysteine + L-serine → Water + Selenocystathionine in the cytoplasm. Selanocystathionine Beta-Synthase (EC 4.2.1.22), encoded by HMPREF1417_RS03735.
Subsystem: Selenoamino acid metabolism

- L-cysteate(1-) + proton → Carbon dioxide + Taurine in the cytoplasm. 3-Sulfoalanine Carboxy-Lyase (EC 4.1.1.15, 4.1.1.29), encoded by WP_001158543.1 or HMPREF1417_RS08705.
- L-arginine + Taurine ⇌ Ornithine + Taurocyamine in the cytoplasm. L-arginine:taurine amidinotransferase, encoded by WP_025448082.1 or HMPREF1417_RS04175.
Subsystem: Taurine and hypotaurine metabolism

- Protein serine ⇌ [Protein]-D-serine in the cytoplasm. [Protein]-L-serine epimerase, encoded by HMPREF1417_RS04660 or WP_001953221.1.
- ATP + Protein histidine → ADP + proton + Protein N-pros-phosphohistidine in the cytoplasm. ATP:protein-L-histidine N(pi)-phosphotransferase, encoded by HMPREF1417_RS04970 or WP_001987316.1.
Subsystem: Histone phosphorylation

- cis-2-Methyl-5-isopropylhexa-2,5-dienal + Water + Nicotinamide adenine dinucleotide ⇌ cis-2-Methyl-5-isopropylhexa-2,5-dienoic acid + 2 proton + Nicotinamide adenine dinucleotide - reduced in the cytoplasm. cis-2-Methyl-5-isopropylhexa-2,5-dienal dehydrogenase, encoded by HMPREF1417_RS09700 or WP_001953901.1.
- Water + Nicotinamide adenine dinucleotide + trans-2-Methyl-5-isopropylhexa-2,5-dienal ⇌ 2 proton + Nicotinamide adenine dinucleotide - reduced + trans-2-Methyl-5-isopropylhexa-2,5-dienoic acid in the cytoplasm. trans-2-Methyl-5-isopropylhexa-2,5-dienal dehydrogenase, encoded by HMPREF1417_RS09700 or WP_001953901.1.
Subsystem: Limonene and pinene degradation

- 2-Methylnaphthalene + Fumarate → Naphthyl-2-methyl-succinic acid in the cytoplasm. Spore photoproduct lyase (EC 4.1.99.-), encoded by WP_001924833.1.
Subsystem: Naphthalene degradation

- (Z)-Phenylacetaldehyde oxime ⇌ Benzyl cyanide + Water in the cytoplasm. (Z)-phenylacetaldehyde-oxime hydro-lyase, encoded by HMPREF1417_RS07795 or WP_000917963.1.
Subsystem: Cyanoamino acid metabolism

- 2 Sucrose ⇌ 1F-beta-D-Fructosylsucrose + D-glucose in the cytoplasm. Sucrose:sucrose 1F-beta-D-fructosyltransferase, encoded by WP_000559391.1.
Subsystem: Starch and sucrose metabolism

- S-Adenosyl-L-methionine + Phospholipid olefinic fatty acid ⇌ S-Adenosyl-L-homocysteine + proton + Phospholipid methylene fatty acid in the cytoplasm. S-Adenosyl-L-methionine:unsaturated-phospholipid methyltransferase, encoded by HMPREF1417_RS04115.
Subsystem: Isoquinoline alkaloid biosynthesis

- Water + Trimetaphosphate ⇌ proton + triphosphate(5-) in the cytoplasm. Trimetaphosphate hydrolase, encoded by WP_001953768.1.
- Water + Peptide-L-methionine + Oxidized thioredoxin ⇌ Peptide-L-methionine (R)-S-oxide + Reduced thioredoxin in the cytoplasm. Peptide-methionine thioredoxin-disulfide S-oxidoreductase, encoded by HMPREF1417_RS07190.
Subsystem: Others

- Isocitrate + Nicotinamide adenine dinucleotide phosphate ⇌ oxalatosuccinate(3-) + proton + Nicotinamide adenine dinucleotide phosphate - reduced in the cytoplasm. Isocitrate:NADP+ Oxidoreductase (Decarboxylating) Ec:1.1.1.42, encoded by HMPREF1417_RS03295.
- oxalatosuccinate(3-) + proton → 2-Oxoglutarate + Carbon dioxide in the cytoplasm. Oxalosuccinate:NADP+ Oxidoreductase (Decarboxylating) Ec:1.1.1.42, encoded by HMPREF1417_RS03295.
Subsystem: Unassigned

- N-[(R)-pantothenoyl]-L-cysteinate + ATP ⇌ N-((R)-4-Phosphopantothenoyl)-L-cysteine + ADP + proton in the cytoplasm. ATP:Pantothenate 4-Phosphotransferase (EC 2.7.1.33), encoded by WP_001939823.1.
Subsystem: CoA catabolism

- Nicotinamide adenine dinucleotide + 5beta-cholestane-3alpha,7alpha,26-triol ⇌ proton + Nicotinamide adenine dinucleotide - reduced + 3alpha,7alpha-dihydroxy-5beta-cholestan-26-al in the cytoplasm. Alcohol Dehydrogenase Bile Acid Biosynthesis, encoded by HMPREF1417_RS08920 or HMPREF1417_RS10135.
Subsystem: Bile acid synthesis